# Metabolic pathways - Sphingopyxis terrae subsp. terrae (part 1 of 8)
KEGG pathway ster01100
Organism: Sphingopyxis terrae subsp. terrae (Prokaryotes > Bacteria > Alphaproteobacteria > Sphingopyxis)
Genes are placed on KEGG's reference pathway by orthology. The organism may not use every step.
Class: Pathway map

[Fatty acid biosynthesis, elongation (module M00083, complete in this genome)]
1) Acetyl-[acyl-carrier protein] + Malonyl-[acyl-carrier protein] <=> Acetoacetyl-[acp]. Acetyl-[acyl-carrier protein] + Malonyl-[acyl-carrier protein] <=> Acetoacetyl-[acp] + CO2 + Acyl-carrier protein (R04355, EC 2.3.1.179). Catalysed by 3-oxoacyl-[acyl-carrier-protein] synthase II: AOA14_00090.
2) Acetoacetyl-[acp] <=> (3R)-3-Hydroxybutanoyl-[acyl-carrier protein]. (3R)-3-Hydroxybutanoyl-[acyl-carrier protein] + NADP+ <=> Acetoacetyl-[acp] + NADPH + H+ (R04533, EC 1.1.1.100). Catalysed by 3-oxoacyl-[acyl-carrier protein] reductase: AOA14_01255, AOA14_02005, AOA14_02700, AOA14_03210, AOA14_04355, AOA14_05340, AOA14_11275, AOA14_13660, AOA14_16185.
3) (3R)-3-Hydroxybutanoyl-[acyl-carrier protein] <=> But-2-enoyl-[acyl-carrier protein]. (3R)-3-Hydroxybutanoyl-[acyl-carrier protein] <=> But-2-enoyl-[acyl-carrier protein] + H2O (R04428, EC 4.2.1.59). Catalysed by 3-hydroxyacyl-[acyl-carrier-protein] dehydratase: AOA14_02085.
4) But-2-enoyl-[acyl-carrier protein] <=> Butyryl-[acp]. Butyryl-[acp] + NAD+ <=> But-2-enoyl-[acyl-carrier protein] + NADH + H+ (R04429, EC 1.3.1.9). Catalysed by enoyl-[acyl-carrier protein] reductase I: AOA14_12330; enoyl-[acyl-carrier protein] reductase II: AOA14_01395. Alternatively: Butyryl-[acp] + NADP+ <=> But-2-enoyl-[acyl-carrier protein] + NADPH + H+ (R04430, EC 1.3.1.10). Catalysed by enoyl-[acyl-carrier protein] reductase I: AOA14_12330.
5) Butyryl-[acp] + Malonyl-[acyl-carrier protein] <=> 3-Oxohexanoyl-[acp]. Butyryl-[acp] + Malonyl-[acyl-carrier protein] <=> 3-Oxohexanoyl-[acp] + CO2 + Acyl-carrier protein (R04952, EC 2.3.1.179). Catalysed by 3-oxoacyl-[acyl-carrier-protein] synthase II: AOA14_00090.
6) 3-Oxohexanoyl-[acp] <=> (3R)-3-Hydroxyhexanoyl-[acyl-carrier protein]. (3R)-3-Hydroxyhexanoyl-[acyl-carrier protein] + NADP+ <=> 3-Oxohexanoyl-[acp] + NADPH + H+ (R04953, EC 1.1.1.100). Catalysed by 3-oxoacyl-[acyl-carrier protein] reductase: AOA14_01255, AOA14_02005, AOA14_02700, AOA14_03210, AOA14_04355, AOA14_05340, AOA14_11275, AOA14_13660, AOA14_16185.
7) (3R)-3-Hydroxyhexanoyl-[acyl-carrier protein] <=> trans-Hex-2-enoyl-[acp]. (3R)-3-Hydroxyhexanoyl-[acyl-carrier protein] <=> trans-Hex-2-enoyl-[acp] + H2O (R04954, EC 4.2.1.59). Catalysed by 3-hydroxyacyl-[acyl-carrier-protein] dehydratase: AOA14_02085.
8) trans-Hex-2-enoyl-[acp] <=> Hexanoyl-[acp]. Hexanoyl-[acp] + NAD+ <=> trans-Hex-2-enoyl-[acp] + NADH + H+ (R04955, EC 1.3.1.9). Catalysed by enoyl-[acyl-carrier protein] reductase I: AOA14_12330; enoyl-[acyl-carrier protein] reductase II: AOA14_01395. Alternatively: Hexanoyl-[acp] + NADP+ <=> trans-Hex-2-enoyl-[acp] + NADPH + H+ (R04956, EC 1.3.1.10). Catalysed by enoyl-[acyl-carrier protein] reductase I: AOA14_12330.
9) Hexanoyl-[acp] + Malonyl-[acyl-carrier protein] <=> 3-Oxooctanoyl-[acp]. Hexanoyl-[acp] + Malonyl-[acyl-carrier protein] <=> 3-Oxooctanoyl-[acp] + CO2 + Acyl-carrier protein (R04957, EC 2.3.1.179). Catalysed by 3-oxoacyl-[acyl-carrier-protein] synthase II: AOA14_00090.
10) 3-Oxooctanoyl-[acp] <=> (3R)-3-Hydroxyoctanoyl-[acyl-carrier protein]. (3R)-3-Hydroxyoctanoyl-[acyl-carrier protein] + NADP+ <=> 3-Oxooctanoyl-[acp] + NADPH + H+ (R04536, EC 1.1.1.100). Catalysed by 3-oxoacyl-[acyl-carrier protein] reductase: AOA14_01255, AOA14_02005, AOA14_02700, AOA14_03210, AOA14_04355, AOA14_05340, AOA14_11275, AOA14_13660, AOA14_16185.
11) (3R)-3-Hydroxyoctanoyl-[acyl-carrier protein] <=> trans-Oct-2-enoyl-[acp]. (3R)-3-Hydroxyoctanoyl-[acyl-carrier protein] <=> trans-Oct-2-enoyl-[acp] + H2O (R04537, EC 4.2.1.59). Catalysed by 3-hydroxyacyl-[acyl-carrier-protein] dehydratase: AOA14_02085.
12) trans-Oct-2-enoyl-[acp] <=> Octanoyl-[acp]. Octanoyl-[acp] + NAD+ <=> trans-Oct-2-enoyl-[acp] + NADH + H+ (R04958, EC 1.3.1.9). Catalysed by enoyl-[acyl-carrier protein] reductase I: AOA14_12330; enoyl-[acyl-carrier protein] reductase II: AOA14_01395. Alternatively: Octanoyl-[acp] + NADP+ <=> trans-Oct-2-enoyl-[acp] + NADPH + H+ (R04959, EC 1.3.1.10). Catalysed by enoyl-[acyl-carrier protein] reductase I: AOA14_12330.
13) Octanoyl-[acp] + Malonyl-[acyl-carrier protein] <=> 3-Oxodecanoyl-[acp]. Octanoyl-[acp] + Malonyl-[acyl-carrier protein] <=> 3-Oxodecanoyl-[acp] + CO2 + Acyl-carrier protein (R04960, EC 2.3.1.179). Catalysed by 3-oxoacyl-[acyl-carrier-protein] synthase II: AOA14_00090.
14) 3-Oxodecanoyl-[acp] <=> (3R)-3-Hydroxydecanoyl-[acyl-carrier protein]. (3R)-3-Hydroxydecanoyl-[acyl-carrier protein] + NADP+ <=> 3-Oxodecanoyl-[acp] + NADPH (R04534, EC 1.1.1.100). Catalysed by 3-oxoacyl-[acyl-carrier protein] reductase: AOA14_01255, AOA14_02005, AOA14_02700, AOA14_03210, AOA14_04355, AOA14_05340, AOA14_11275, AOA14_13660, AOA14_16185.
15) (3R)-3-Hydroxydecanoyl-[acyl-carrier protein] <=> trans-Dec-2-enoyl-[acp]. (3R)-3-Hydroxydecanoyl-[acyl-carrier protein] <=> trans-Dec-2-enoyl-[acp] + H2O (R04535, EC 4.2.1.59). Catalysed by 3-hydroxyacyl-[acyl-carrier-protein] dehydratase: AOA14_02085.
16) trans-Dec-2-enoyl-[acp] <=> Decanoyl-[acp]. Decanoyl-[acp] + NAD+ <=> trans-Dec-2-enoyl-[acp] + NADH + H+ (R04961, EC 1.3.1.9). Catalysed by enoyl-[acyl-carrier protein] reductase I: AOA14_12330; enoyl-[acyl-carrier protein] reductase II: AOA14_01395. Alternatively: Decanoyl-[acp] + NADP+ <=> trans-Dec-2-enoyl-[acp] + NADPH + H+ (R04962, EC 1.3.1.10). Catalysed by enoyl-[acyl-carrier protein] reductase I: AOA14_12330.
17) Decanoyl-[acp] + Malonyl-[acyl-carrier protein] <=> 3-Oxododecanoyl-[acp]. Decanoyl-[acp] + Malonyl-[acyl-carrier protein] <=> 3-Oxododecanoyl-[acp] + CO2 + Acyl-carrier protein (R04963, EC 2.3.1.179). Catalysed by 3-oxoacyl-[acyl-carrier-protein] synthase II: AOA14_00090.
18) 3-Oxododecanoyl-[acp] <=> (3R)-3-Hydroxydodecanoyl-[acyl-carrier protein]. (3R)-3-Hydroxydodecanoyl-[acyl-carrier protein] + NADP+ <=> 3-Oxododecanoyl-[acp] + NADPH + H+ (R04964, EC 1.1.1.100). Catalysed by 3-oxoacyl-[acyl-carrier protein] reductase: AOA14_01255, AOA14_02005, AOA14_02700, AOA14_03210, AOA14_04355, AOA14_05340, AOA14_11275, AOA14_13660, AOA14_16185.
19) (3R)-3-Hydroxydodecanoyl-[acyl-carrier protein] <=> trans-Dodec-2-enoyl-[acp]. (3R)-3-Hydroxydodecanoyl-[acyl-carrier protein] <=> trans-Dodec-2-enoyl-[acp] + H2O (R04965, EC 4.2.1.59). Catalysed by 3-hydroxyacyl-[acyl-carrier-protein] dehydratase: AOA14_02085.
20) trans-Dodec-2-enoyl-[acp] <=> Dodecanoyl-[acyl-carrier protein]. Dodecanoyl-[acyl-carrier protein] + NAD+ <=> trans-Dodec-2-enoyl-[acp] + NADH + H+ (R04724, EC 1.3.1.9). Catalysed by enoyl-[acyl-carrier protein] reductase I: AOA14_12330; enoyl-[acyl-carrier protein] reductase II: AOA14_01395. Alternatively: Dodecanoyl-[acyl-carrier protein] + NADP+ <=> trans-Dodec-2-enoyl-[acp] + NADPH + H+ (R04725, EC 1.3.1.10). Catalysed by enoyl-[acyl-carrier protein] reductase I: AOA14_12330.
21) Dodecanoyl-[acyl-carrier protein] + Malonyl-[acyl-carrier protein] <=> 3-Oxotetradecanoyl-[acp]. Dodecanoyl-[acyl-carrier protein] + Malonyl-[acyl-carrier protein] <=> 3-Oxotetradecanoyl-[acp] + CO2 + Acyl-carrier protein (R04726, EC 2.3.1.179). Catalysed by 3-oxoacyl-[acyl-carrier-protein] synthase II: AOA14_00090.
22) 3-Oxotetradecanoyl-[acp] <=> (3R)-3-Hydroxytetradecanoyl-[acyl-carrier protein]. (3R)-3-Hydroxytetradecanoyl-[acyl-carrier protein] + NADP+ <=> 3-Oxotetradecanoyl-[acp] + NADPH + H+ (R04566, EC 1.1.1.100). Catalysed by 3-oxoacyl-[acyl-carrier protein] reductase: AOA14_01255, AOA14_02005, AOA14_02700, AOA14_03210, AOA14_04355, AOA14_05340, AOA14_11275, AOA14_13660, AOA14_16185.
23) (3R)-3-Hydroxytetradecanoyl-[acyl-carrier protein] <=> trans-Tetradec-2-enoyl-[acp]. (3R)-3-Hydroxytetradecanoyl-[acyl-carrier protein] <=> trans-Tetradec-2-enoyl-[acp] + H2O (R04568, EC 4.2.1.59). Catalysed by 3-hydroxyacyl-[acyl-carrier-protein] dehydratase: AOA14_02085.
24) trans-Tetradec-2-enoyl-[acp] <=> Tetradecanoyl-[acp]. Tetradecanoyl-[acp] + NAD+ <=> trans-Tetradec-2-enoyl-[acp] + NADH + H+ (R04966, EC 1.3.1.9). Catalysed by enoyl-[acyl-carrier protein] reductase I: AOA14_12330; enoyl-[acyl-carrier protein] reductase II: AOA14_01395. Alternatively: Tetradecanoyl-[acp] + NADP+ <=> trans-Tetradec-2-enoyl-[acp] + NADPH + H+ (R04967, EC 1.3.1.10). Catalysed by enoyl-[acyl-carrier protein] reductase I: AOA14_12330.
25) Tetradecanoyl-[acp] + Malonyl-[acyl-carrier protein] <=> 3-Oxohexadecanoyl-[acp]. Tetradecanoyl-[acp] + Malonyl-[acyl-carrier protein] <=> 3-Oxohexadecanoyl-[acp] + CO2 + Acyl-carrier protein (R04968, EC 2.3.1.179). Catalysed by 3-oxoacyl-[acyl-carrier-protein] synthase II: AOA14_00090.
26) 3-Oxohexadecanoyl-[acp] <=> (3R)-3-Hydroxypalmitoyl-[acyl-carrier protein]. (3R)-3-Hydroxypalmitoyl-[acyl-carrier protein] + NADP+ <=> 3-Oxohexadecanoyl-[acp] + NADPH + H+ (R04543, EC 1.1.1.100). Catalysed by 3-oxoacyl-[acyl-carrier protein] reductase: AOA14_01255, AOA14_02005, AOA14_02700, AOA14_03210, AOA14_04355, AOA14_05340, AOA14_11275, AOA14_13660, AOA14_16185.
27) (3R)-3-Hydroxypalmitoyl-[acyl-carrier protein] <=> trans-Hexadec-2-enoyl-[acp]. (3R)-3-Hydroxypalmitoyl-[acyl-carrier protein] <=> trans-Hexadec-2-enoyl-[acp] + H2O (R04544, EC 4.2.1.59). Catalysed by 3-hydroxyacyl-[acyl-carrier-protein] dehydratase: AOA14_02085.
28) trans-Hexadec-2-enoyl-[acp] <=> Hexadecanoyl-[acp]. Hexadecanoyl-[acp] + NAD+ <=> trans-Hexadec-2-enoyl-[acp] + NADH + H+ (R04969, EC 1.3.1.9). Catalysed by enoyl-[acyl-carrier protein] reductase I: AOA14_12330; enoyl-[acyl-carrier protein] reductase II: AOA14_01395. Alternatively: Hexadecanoyl-[acp] + NADP+ <=> trans-Hexadec-2-enoyl-[acp] + NADPH + H+ (R04970, EC 1.3.1.10). Catalysed by enoyl-[acyl-carrier protein] reductase I: AOA14_12330.

[beta-Oxidation (module M00087, complete in this genome)]
1) Palmitoyl-CoA <=> trans-Hexadec-2-enoyl-CoA. Palmitoyl-CoA + FAD <=> trans-Hexadec-2-enoyl-CoA + FADH2 (R01279, EC 1.3.8.7). Catalysed by acyl-CoA dehydrogenase: AOA14_03615, AOA14_04375, AOA14_04975, AOA14_09030, AOA14_09855, AOA14_10625, AOA14_13670, AOA14_13680, AOA14_14450, AOA14_14830.
2) trans-Hexadec-2-enoyl-CoA <=> (S)-3-Hydroxyhexadecanoyl-CoA. (S)-3-Hydroxyhexadecanoyl-CoA <=> trans-Hexadec-2-enoyl-CoA + H2O (R04738, EC 4.2.1.17). Catalysed by enoyl-CoA hydratase: AOA14_09810.
3) (S)-3-Hydroxyhexadecanoyl-CoA <=> 3-Oxopalmitoyl-CoA. (S)-3-Hydroxyhexadecanoyl-CoA + NAD+ <=> 3-Oxopalmitoyl-CoA + NADH + H+ (R04737, EC 1.1.1.35). Catalysed by 3-hydroxyacyl-CoA dehydrogenase: AOA14_09825.
4) 3-Oxopalmitoyl-CoA <=> Tetradecanoyl-CoA + Acetyl-CoA. Tetradecanoyl-CoA + Acetyl-CoA <=> CoA + 3-Oxopalmitoyl-CoA (R03991, EC 2.3.1.16). Catalysed by acetyl-CoA acyltransferase: AOA14_03410, AOA14_09035.
5) Tetradecanoyl-CoA <=> trans-Tetradec-2-enoyl-CoA. Tetradecanoyl-CoA + FAD <=> trans-Tetradec-2-enoyl-CoA + FADH2 (R03990, EC 1.3.8.7). Catalysed by acyl-CoA dehydrogenase: AOA14_03615, AOA14_04375, AOA14_04975, AOA14_09030, AOA14_09855, AOA14_10625, AOA14_13670, AOA14_13680, AOA14_14450, AOA14_14830.
6) trans-Tetradec-2-enoyl-CoA <=> (S)-3-Hydroxytetradecanoyl-CoA. (S)-3-Hydroxytetradecanoyl-CoA <=> trans-Tetradec-2-enoyl-CoA + H2O (R04740, EC 4.2.1.17). Catalysed by enoyl-CoA hydratase: AOA14_09810.
7) (S)-3-Hydroxytetradecanoyl-CoA <=> 3-Oxotetradecanoyl-CoA. (S)-3-Hydroxytetradecanoyl-CoA + NAD+ <=> 3-Oxotetradecanoyl-CoA + NADH (R04739, EC 1.1.1.35). Catalysed by 3-hydroxyacyl-CoA dehydrogenase: AOA14_09825.
8) 3-Oxotetradecanoyl-CoA <=> Lauroyl-CoA + Acetyl-CoA. Lauroyl-CoA + Acetyl-CoA <=> CoA + 3-Oxotetradecanoyl-CoA (R03858, EC 2.3.1.16). Catalysed by acetyl-CoA acyltransferase: AOA14_03410, AOA14_09035.
9) Lauroyl-CoA <=> 2-trans-Dodecenoyl-CoA. Lauroyl-CoA + FAD <=> 2-trans-Dodecenoyl-CoA + FADH2 (R03857, EC 1.3.8.7). Catalysed by acyl-CoA dehydrogenase: AOA14_03615, AOA14_04375, AOA14_04975, AOA14_09030, AOA14_09855, AOA14_10625, AOA14_13670, AOA14_13680, AOA14_14450, AOA14_14830.
10) 2-trans-Dodecenoyl-CoA <=> (S)-3-Hydroxydodecanoyl-CoA. (S)-3-Hydroxydodecanoyl-CoA <=> 2-trans-Dodecenoyl-CoA + H2O (R04170, EC 4.2.1.17). Catalysed by enoyl-CoA hydratase: AOA14_09810.
11) (S)-3-Hydroxydodecanoyl-CoA <=> 3-Oxododecanoyl-CoA. (S)-3-Hydroxydodecanoyl-CoA + NAD+ <=> 3-Oxododecanoyl-CoA + NADH + H+ (R04741, EC 1.1.1.35). Catalysed by 3-hydroxyacyl-CoA dehydrogenase: AOA14_09825.
12) 3-Oxododecanoyl-CoA <=> Decanoyl-CoA + Acetyl-CoA. Decanoyl-CoA + Acetyl-CoA <=> CoA + 3-Oxododecanoyl-CoA (R04742, EC 2.3.1.16). Catalysed by acetyl-CoA acyltransferase: AOA14_03410, AOA14_09035.
13) Decanoyl-CoA <=> trans-Dec-2-enoyl-CoA. Decanoyl-CoA + FAD <=> trans-Dec-2-enoyl-CoA + FADH2 (R04754, EC 1.3.8.7). Catalysed by acyl-CoA dehydrogenase: AOA14_03615, AOA14_04375, AOA14_04975, AOA14_09030, AOA14_09855, AOA14_10625, AOA14_13670, AOA14_13680, AOA14_14450, AOA14_14830.
14) trans-Dec-2-enoyl-CoA <=> (S)-Hydroxydecanoyl-CoA. (S)-Hydroxydecanoyl-CoA <=> trans-Dec-2-enoyl-CoA + H2O (R04744, EC 4.2.1.17). Catalysed by enoyl-CoA hydratase: AOA14_09810.
15) (S)-Hydroxydecanoyl-CoA <=> 3-Oxodecanoyl-CoA. (S)-Hydroxydecanoyl-CoA + NAD+ <=> 3-Oxodecanoyl-CoA + NADH + H+ (R04743, EC 1.1.1.35). Catalysed by 3-hydroxyacyl-CoA dehydrogenase: AOA14_09825.
16) 3-Oxodecanoyl-CoA <=> Octanoyl-CoA + Acetyl-CoA. Octanoyl-CoA + Acetyl-CoA <=> CoA + 3-Oxodecanoyl-CoA (R03778, EC 2.3.1.16). Catalysed by acetyl-CoA acyltransferase: AOA14_03410, AOA14_09035.
17) Octanoyl-CoA <=> trans-Oct-2-enoyl-CoA. Octanoyl-CoA + FAD <=> trans-Oct-2-enoyl-CoA + FADH2 (R03777, EC 1.3.8.7). Catalysed by acyl-CoA dehydrogenase: AOA14_03615, AOA14_04375, AOA14_04975, AOA14_09030, AOA14_09855, AOA14_10625, AOA14_13670, AOA14_13680, AOA14_14450, AOA14_14830.
18) trans-Oct-2-enoyl-CoA <=> (S)-3-Hydroxyoctanoyl-CoA. (S)-3-Hydroxyoctanoyl-CoA <=> trans-Oct-2-enoyl-CoA + H2O (R04746, EC 4.2.1.17). Catalysed by enoyl-CoA hydratase: AOA14_09810.
19) (S)-3-Hydroxyoctanoyl-CoA <=> 3-Oxooctanoyl-CoA. (S)-3-Hydroxyoctanoyl-CoA + NAD+ <=> 3-Oxooctanoyl-CoA + NADH + H+ (R04745, EC 1.1.1.35). Catalysed by 3-hydroxyacyl-CoA dehydrogenase: AOA14_09825.
20) 3-Oxooctanoyl-CoA <=> Hexanoyl-CoA + Acetyl-CoA. Hexanoyl-CoA + Acetyl-CoA <=> CoA + 3-Oxooctanoyl-CoA (R04747, EC 2.3.1.16). Catalysed by acetyl-CoA acyltransferase: AOA14_03410, AOA14_09035.
21) Hexanoyl-CoA <=> trans-Hex-2-enoyl-CoA. Hexanoyl-CoA + FAD <=> trans-Hex-2-enoyl-CoA + FADH2 (R04751, EC 1.3.8.7). Catalysed by acyl-CoA dehydrogenase: AOA14_03615, AOA14_04375, AOA14_04975, AOA14_09030, AOA14_09855, AOA14_10625, AOA14_13670, AOA14_13680, AOA14_14450, AOA14_14830.
22) trans-Hex-2-enoyl-CoA <=> (S)-Hydroxyhexanoyl-CoA. (S)-Hydroxyhexanoyl-CoA <=> trans-Hex-2-enoyl-CoA + H2O (R04749, EC 4.2.1.17). Catalysed by enoyl-CoA hydratase: AOA14_09810.
23) (S)-Hydroxyhexanoyl-CoA <=> 3-Oxohexanoyl-CoA. (S)-Hydroxyhexanoyl-CoA + NAD+ <=> 3-Oxohexanoyl-CoA + NADH + H+ (R04748, EC 1.1.1.35). Catalysed by 3-hydroxyacyl-CoA dehydrogenase: AOA14_09825.
24) 3-Oxohexanoyl-CoA <=> Butanoyl-CoA + Acetyl-CoA. Acetyl-CoA + Butanoyl-CoA <=> CoA + 3-Oxohexanoyl-CoA (R01177, EC 2.3.1.16, 2.3.1.9). Catalysed by acetyl-CoA C-acetyltransferase: AOA14_01795, AOA14_01800, AOA14_03410, AOA14_09035, AOA14_11415, AOA14_14065, AOA14_14410, AOA14_14810.
25) Butanoyl-CoA <=> Crotonoyl-CoA. Butanoyl-CoA + FAD <=> FADH2 + Crotonoyl-CoA (R01175, EC 1.3.8.7). Catalysed by acyl-CoA dehydrogenase: AOA14_03615, AOA14_04375, AOA14_04975, AOA14_09030, AOA14_09855, AOA14_10625, AOA14_13670, AOA14_13680, AOA14_14450, AOA14_14830.
26) Crotonoyl-CoA <=> (S)-3-Hydroxybutanoyl-CoA. (S)-3-Hydroxybutanoyl-CoA <=> Crotonoyl-CoA + H2O (R03026, EC 4.2.1.17). Catalysed by enoyl-CoA hydratase: AOA14_09810.
27) (S)-3-Hydroxybutanoyl-CoA <=> Acetoacetyl-CoA. (S)-3-Hydroxybutanoyl-CoA + NAD+ <=> Acetoacetyl-CoA + NADH + H+ (R01975, EC 1.1.1.35). Catalysed by 3-hydroxyacyl-CoA dehydrogenase: AOA14_09825.
28) Acetoacetyl-CoA <=> Acetyl-CoA. 2 Acetyl-CoA <=> CoA + Acetoacetyl-CoA (R00238, EC 2.3.1.16, 2.3.1.9). Catalysed by acetyl-CoA C-acetyltransferase: AOA14_01795, AOA14_01800, AOA14_03410, AOA14_09035, AOA14_11415, AOA14_14065, AOA14_14410, AOA14_14810.

[Citrate cycle (TCA cycle, Krebs cycle) (module M00009, complete in this genome)]
1) Acetyl-CoA + Oxaloacetate <=> Citrate. Citrate + CoA <=> Acetyl-CoA + H2O + Oxaloacetate (R00351, EC 2.3.3.1). Catalysed by citrate synthase: gltA (AOA14_13890).
2) Citrate <=> Isocitrate. Citrate <=> cis-Aconitate + H2O (R01325, EC 4.2.1.3). Catalysed by aconitate hydratase A / 2-methylisocitrate dehydratase: AOA14_05800. Then: Isocitrate <=> cis-Aconitate + H2O (R01900, EC 4.2.1.3). Catalysed by aconitate hydratase A / 2-methylisocitrate dehydratase: AOA14_05800. Alternatively: Citrate <=> Isocitrate (R01324, EC 4.2.1.3). Catalysed by aconitate hydratase A / 2-methylisocitrate dehydratase: AOA14_05800.
3) Isocitrate <=> 2-Oxoglutarate. Isocitrate + NADP+ <=> Oxalosuccinate + NADPH + H+ (R01899, EC 1.1.1.42). Catalysed by isocitrate dehydrogenase: AOA14_02155. Then: Oxalosuccinate <=> 2-Oxoglutarate + CO2 (R00268, EC 1.1.1.42). Catalysed by isocitrate dehydrogenase: AOA14_02155. Alternatively: Isocitrate + NADP+ <=> 2-Oxoglutarate + CO2 + NADPH + H+ (R00267, EC 1.1.1.42). Catalysed by isocitrate dehydrogenase: AOA14_02155.
4) 2-Oxoglutarate + Enzyme N6-(lipoyl)lysine => [Dihydrolipoyllysine-residue succinyltransferase] S-succinyldihydrolipoyllysine. 2-Oxoglutarate + Thiamin diphosphate <=> 3-Carboxy-1-hydroxypropyl-ThPP + CO2 (R00621, EC 1.2.4.2). Catalysed by 2-oxoglutarate dehydrogenase E1 component: sucA (AOA14_10240). Then: 3-Carboxy-1-hydroxypropyl-ThPP + Enzyme N6-(lipoyl)lysine <=> [Dihydrolipoyllysine-residue succinyltransferase] S-succinyldihydrolipoyllysine + Thiamin diphosphate (R03316, EC 1.2.4.2). Catalysed by 2-oxoglutarate dehydrogenase E1 component: sucA. Alternatively: 2-Oxoglutarate + Enzyme N6-(lipoyl)lysine <=> [Dihydrolipoyllysine-residue succinyltransferase] S-succinyldihydrolipoyllysine + CO2 (R01700, EC 1.2.4.2). Catalysed by 2-oxoglutarate dehydrogenase E1 component: sucA.
5) [Dihydrolipoyllysine-residue succinyltransferase] S-succinyldihydrolipoyllysine => Succinyl-CoA + Enzyme N6-(dihydrolipoyl)lysine. Succinyl-CoA + Enzyme N6-(dihydrolipoyl)lysine <=> CoA + [Dihydrolipoyllysine-residue succinyltransferase] S-succinyldihydrolipoyllysine (R02570, EC 2.3.1.61). Catalysed by 2-oxoglutarate dehydrogenase E2 component (dihydrolipoamide succinyltransferase): AOA14_10245.
6) Enzyme N6-(dihydrolipoyl)lysine <=> Enzyme N6-(lipoyl)lysine. Enzyme N6-(dihydrolipoyl)lysine + NAD+ <=> Enzyme N6-(lipoyl)lysine + NADH + H+ (R07618, EC 1.8.1.4). Catalysed by dihydrolipoyl dehydrogenase: AOA14_10250, AOA14_14765.
* Alternative to steps 4-5: 2-Oxoglutarate <=> Succinyl-CoA. 2 Reduced ferredoxin + Succinyl-CoA + CO2 + 2 H+ <=> 2 Oxidized ferredoxin + 2-Oxoglutarate + CoA (R01197, EC 1.2.7.11, 1.2.7.3). Catalysed by 2-oxoglutarate/2-oxoacid ferredoxin oxidoreductase subunit alpha: AOA14_14870; 2-oxoglutarate/2-oxoacid ferredoxin oxidoreductase subunit beta: AOA14_14875.
7) Succinyl-CoA <=> Succinate. ATP + Succinate + CoA <=> ADP + Orthophosphate + Succinyl-CoA (R00405, EC 6.2.1.5). Catalysed by succinyl-CoA synthetase alpha subunit: AOA14_10235; succinyl-CoA synthetase beta subunit: sucC (AOA14_05015). Alternatively: Succinyl-CoA + Acetate <=> Acetyl-CoA + Succinate (R10343, EC 2.8.3.18). Catalysed by succinyl-CoA:acetate CoA-transferase: AOA14_18690.
8) Succinate <=> Fumarate. Quinone + Succinate <=> Hydroquinone + Fumarate (R02164, EC 1.3.5.1). Catalysed by succinate dehydrogenase flavoprotein subunit: AOA14_05305; succinate dehydrogenase iron-sulfur subunit: AOA14_10200; succinate dehydrogenase cytochrome b subunit: AOA14_05315; succinate dehydrogenase membrane anchor subunit: AOA14_05310.
9) Fumarate <=> (S)-Malate. (S)-Malate <=> Fumarate + H2O (R01082, EC 4.2.1.2). Catalysed by fumarate hydratase, class I: AOA14_05070; fumarate hydratase, class II: AOA14_09065.
10) (S)-Malate <=> Oxaloacetate. (S)-Malate + NAD+ <=> Oxaloacetate + NADH + H+ (R00342, EC 1.1.1.37). Catalysed by malate dehydrogenase: AOA14_10225.

[De novo purine biosynthesis, PRPP + glutamine => IMP (module M00048, complete in this genome)]
1) 5-Phospho-alpha-D-ribose 1-diphosphate + L-Glutamine <=> 5-Phosphoribosylamine. 5-Phosphoribosylamine + Diphosphate + L-Glutamate <=> L-Glutamine + 5-Phospho-alpha-D-ribose 1-diphosphate + H2O (R01072, EC 2.4.2.14). Catalysed by amidophosphoribosyltransferase: AOA14_14910.
2) 5-Phosphoribosylamine <=> 5'-Phosphoribosylglycinamide. ATP + 5-Phosphoribosylamine + Glycine <=> ADP + Orthophosphate + 5'-Phosphoribosylglycinamide (R04144, EC 6.3.4.13). Catalysed by phosphoribosylamine---glycine ligase: AOA14_10275.
3) 5'-Phosphoribosylglycinamide <=> 5'-Phosphoribosyl-N-formylglycinamide. 10-Formyltetrahydrofolate + 5'-Phosphoribosylglycinamide <=> Tetrahydrofolate + 5'-Phosphoribosyl-N-formylglycinamide (R04325, EC 2.1.2.2). Catalysed by phosphoribosylglycinamide formyltransferase 1: AOA14_17855. Alternatively: Formate + ATP + 5'-Phosphoribosylglycinamide <=> ADP + Orthophosphate + 5'-Phosphoribosyl-N-formylglycinamide (R06974, EC 6.3.1.21). Catalysed by phosphoribosylglycinamide formyltransferase 2: purT (AOA14_11690).
4) 5'-Phosphoribosyl-N-formylglycinamide <=> 2-(Formamido)-N1-(5'-phosphoribosyl)acetamidine. ATP + 5'-Phosphoribosyl-N-formylglycinamide + L-Glutamine + H2O <=> ADP + Orthophosphate + 2-(Formamido)-N1-(5'-phosphoribosyl)acetamidine + L-Glutamate (R04463, EC 6.3.5.3). Catalysed by phosphoribosylformylglycinamidine synthase subunit PurS: AOA14_11160; phosphoribosylformylglycinamidine synthase subunit PurQ / glutaminase: AOA14_11165; phosphoribosylformylglycinamidine synthase subunit PurL: AOA14_02835.
5) 2-(Formamido)-N1-(5'-phosphoribosyl)acetamidine <=> Aminoimidazole ribotide. ATP + 2-(Formamido)-N1-(5'-phosphoribosyl)acetamidine <=> ADP + Orthophosphate + Aminoimidazole ribotide (R04208, EC 6.3.3.1). Catalysed by phosphoribosylformylglycinamidine cyclo-ligase: AOA14_17850.
6) Aminoimidazole ribotide <=> 5-Carboxyamino-1-(5-phospho-D-ribosyl)imidazole. ATP + Aminoimidazole ribotide + HCO3- <=> ADP + Orthophosphate + 5-Carboxyamino-1-(5-phospho-D-ribosyl)imidazole (R07404, EC 6.3.4.18). Catalysed by 5-(carboxyamino)imidazole ribonucleotide synthase: AOA14_10555.
7) 5-Carboxyamino-1-(5-phospho-D-ribosyl)imidazole <=> 1-(5-Phospho-D-ribosyl)-5-amino-4-imidazolecarboxylate (R07405, EC 5.4.99.18). Catalysed by 5-(carboxyamino)imidazole ribonucleotide mutase: purE (AOA14_10560).
8) 1-(5-Phospho-D-ribosyl)-5-amino-4-imidazolecarboxylate <=> 1-(5'-Phosphoribosyl)-5-amino-4-(N-succinocarboxamide)-imidazole. ATP + 1-(5-Phospho-D-ribosyl)-5-amino-4-imidazolecarboxylate + L-Aspartate <=> ADP + Orthophosphate + 1-(5'-Phosphoribosyl)-5-amino-4-(N-succinocarboxamide)-imidazole (R04591, EC 6.3.2.6). Catalysed by phosphoribosylaminoimidazole-succinocarboxamide synthase: AOA14_02400.
9) 1-(5'-Phosphoribosyl)-5-amino-4-(N-succinocarboxamide)-imidazole <=> 1-(5'-Phosphoribosyl)-5-amino-4-imidazolecarboxamide. 1-(5'-Phosphoribosyl)-5-amino-4-(N-succinocarboxamide)-imidazole <=> Fumarate + 1-(5'-Phosphoribosyl)-5-amino-4-imidazolecarboxamide (R04559, EC 4.3.2.2). Catalysed by adenylosuccinate lyase: AOA14_15780.
10) 1-(5'-Phosphoribosyl)-5-amino-4-imidazolecarboxamide <=> 1-(5'-Phosphoribosyl)-5-formamido-4-imidazolecarboxamide. 10-Formyltetrahydrofolate + 1-(5'-Phosphoribosyl)-5-amino-4-imidazolecarboxamide <=> Tetrahydrofolate + 1-(5'-Phosphoribosyl)-5-formamido-4-imidazolecarboxamide (R04560, EC 2.1.2.3). Catalysed by phosphoribosylaminoimidazolecarboxamide formyltransferase / IMP cyclohydrolase: purH (AOA14_08960).
11) 1-(5'-Phosphoribosyl)-5-formamido-4-imidazolecarboxamide <=> IMP. IMP + H2O <=> 1-(5'-Phosphoribosyl)-5-formamido-4-imidazolecarboxamide (R01127, EC 3.5.4.10). Catalysed by phosphoribosylaminoimidazolecarboxamide formyltransferase / IMP cyclohydrolase: purH.

[Valine/isoleucine biosynthesis, pyruvate => valine / 2-oxobutanoate => isoleucine (module M00019, complete in this genome)]
1) Pyruvate <=> (S)-2-Acetolactate. (S)-2-Acetolactate + CO2 <=> 2 Pyruvate (R00226, EC 2.2.1.6). Catalysed by acetolactate synthase I/II/III large subunit: AOA14_11335, AOA14_11870, AOA14_17305; acetolactate synthase I/III small subunit: AOA14_17310.
2) (S)-2-Acetolactate <=> 3-Hydroxy-3-methyl-2-oxobutanoic acid (R05071, EC 1.1.1.86). Catalysed by ketol-acid reductoisomerase: AOA14_17315.
3) 3-Hydroxy-3-methyl-2-oxobutanoic acid => (R)-2,3-Dihydroxy-3-methylbutanoate. (R)-2,3-Dihydroxy-3-methylbutanoate + NADP+ <=> 3-Hydroxy-3-methyl-2-oxobutanoic acid + NADPH + H+ (R04440, EC 1.1.1.86). Catalysed by ketol-acid reductoisomerase: AOA14_17315.
* Alternative to steps 2-3: (S)-2-Acetolactate => (R)-2,3-Dihydroxy-3-methylbutanoate. (R)-2,3-Dihydroxy-3-methylbutanoate + NADP+ <=> (S)-2-Acetolactate + NADPH + H+ (R04439, EC 1.1.1.86). Catalysed by ketol-acid reductoisomerase: AOA14_17315.
4) (R)-2,3-Dihydroxy-3-methylbutanoate <=> 3-Methyl-2-oxobutanoic acid. (R)-2,3-Dihydroxy-3-methylbutanoate <=> 3-Methyl-2-oxobutanoic acid + H2O (R04441, EC 4.2.1.9). Catalysed by dihydroxy-acid dehydratase: AOA14_16760.
5) 3-Methyl-2-oxobutanoic acid <=> L-Valine. L-Valine + 2-Oxoglutarate <=> 3-Methyl-2-oxobutanoic acid + L-Glutamate (R01214, EC 2.6.1.42). Catalysed by branched-chain amino acid aminotransferase: AOA14_04660, AOA14_14780.
6) New starting compound: 2-Oxobutanoate <=> (S)-2-Aceto-2-hydroxybutanoate. Pyruvate + 2-Oxobutanoate <=> (S)-2-Aceto-2-hydroxybutanoate + CO2 (R08648, EC 2.2.1.6). Catalysed by acetolactate synthase I/II/III large subunit: AOA14_11335, AOA14_11870, AOA14_17305; acetolactate synthase I/III small subunit: AOA14_17310.
7) (S)-2-Aceto-2-hydroxybutanoate <=> (R)-3-Hydroxy-3-methyl-2-oxopentanoate (R05069, EC 1.1.1.86). Catalysed by ketol-acid reductoisomerase: AOA14_17315.
8) (R)-3-Hydroxy-3-methyl-2-oxopentanoate => (R)-2,3-Dihydroxy-3-methylpentanoate. (R)-2,3-Dihydroxy-3-methylpentanoate + NADP+ <=> (R)-3-Hydroxy-3-methyl-2-oxopentanoate + NADPH + H+ (R05068, EC 1.1.1.86). Catalysed by ketol-acid reductoisomerase: AOA14_17315.
9) (R)-2,3-Dihydroxy-3-methylpentanoate <=> (S)-3-Methyl-2-oxopentanoic acid. (R)-2,3-Dihydroxy-3-methylpentanoate <=> (S)-3-Methyl-2-oxopentanoic acid + H2O (R05070, EC 4.2.1.9). Catalysed by dihydroxy-acid dehydratase: AOA14_16760.
10) (S)-3-Methyl-2-oxopentanoic acid <=> L-Isoleucine. L-Isoleucine + 2-Oxoglutarate <=> (S)-3-Methyl-2-oxopentanoic acid + L-Glutamate (R02199, EC 2.6.1.42). Catalysed by branched-chain amino acid aminotransferase: AOA14_04660, AOA14_14780.

[Histidine biosynthesis, PRPP => histidine (module M00026, complete in this genome)]
1) 5-Phospho-alpha-D-ribose 1-diphosphate <=> 1-(5-Phospho-D-ribosyl)-ATP. 1-(5-Phospho-D-ribosyl)-ATP + Diphosphate <=> ATP + 5-Phospho-alpha-D-ribose 1-diphosphate (R01071, EC 2.4.2.17). Catalysed by ATP phosphoribosyltransferase: hisG (AOA14_00265); ATP phosphoribosyltransferase regulatory subunit: AOA14_11635.
2) 1-(5-Phospho-D-ribosyl)-ATP <=> Phosphoribosyl-AMP. 1-(5-Phospho-D-ribosyl)-ATP + H2O <=> Phosphoribosyl-AMP + Diphosphate (R04035, EC 3.6.1.31). Catalysed by phosphoribosyl-ATP pyrophosphohydrolase: AOA14_10370.
3) Phosphoribosyl-AMP <=> 5-(5-Phospho-D-ribosylaminoformimino)-1-(5-phosphoribosyl)-imidazole-4-carboxamide. Phosphoribosyl-AMP + H2O <=> 5-(5-Phospho-D-ribosylaminoformimino)-1-(5-phosphoribosyl)-imidazole-4-carboxamide (R04037, EC 3.5.4.19). Catalysed by phosphoribosyl-AMP cyclohydrolase: AOA14_14915.
4) 5-(5-Phospho-D-ribosylaminoformimino)-1-(5-phosphoribosyl)-imidazole-4-carboxamide <=> N-(5'-Phospho-D-1'-ribulosylformimino)-5-amino-1-(5''-phospho-D-ribosyl)-4-imidazolecarboxamide (R04640, EC 5.3.1.16). Catalysed by phosphoribosylformimino-5-aminoimidazole carboxamide ribotide isomerase: AOA14_09090.
